Pentose and glucuronate interconversions in Methylocystis parvus
Subsystem of Methylocystis_parvus (xinlia/BuildGEM), a genome-scale metabolic model of Methylocystis parvus. It holds 3 reactions and 3 genes.
The model file names no subsystems; reactions are grouped by the subsystem or pathway that their identifiers have in BiGG, VMH, KEGG or MetaCyc, so a group may be only a fragment of its pathway.

- Xylose <-> D-Lyxulose in the cytosol_0. D xylose aldose ketose isomerase (EC 5.3.1.5), encoded by 6666666.378008.peg.3109.
- UTP + Glucose-1-phosphate <-> PPi + UDP-glucose in the cytosol_0. UTP:alpha-D-glucose-1-phosphate uridylyltransferase (EC 2.7.7.9), encoded by 6666666.378008.peg.4641.
- L-Arabinose <-> L-Ribulose in the cytosol_0. L Arabinose aldose ketose isomerase (EC 5.3.1.4), encoded by 6666666.378008.peg.4208.

Genes: 6666666.378008.peg.3109, 6666666.378008.peg.4641, 6666666.378008.peg.4208